AGORA2 Pseudomonas putida HB3267: Thiamine metabolism
Organism: Pseudomonas putida HB3267
13 reactions and 14 genes.
Reactions are grouped by the subsystem they have in other AGORA2 strains.

reaction | equation | compartment | EC | gene rule | PMID
4-amino-5-hydroxymethyl-2-methylpyrimidine synthetase | 5-amino-1-(5-phospho-D-ribosyl)imidazole + H2O → 4-Amino-5-hydroxymethyl-2-methylpyrimidine + glycolaldehyde + 0.5 O2 + phosphate | cytoplasm | - | B479_RS24225 | -
hydroxymethylpyrimidine kinase (ATP) | 4-Amino-5-hydroxymethyl-2-methylpyrimidine + ATP → 4-Amino-2-methyl-5-phosphomethylpyrimidine + ADP + H+ | cytoplasm | 2.7.1.49 | B479_RS23505 | -
phosphomethylpyrimidine kinase | 4-Amino-2-methyl-5-phosphomethylpyrimidine + ATP → 2-Methyl-4-amino-5-hydroxymethylpyrimidine diphosphate + ADP | cytoplasm | 2.7.4.7 | 1215088.3.4682_18.peg | -
thiamine-phosphate diphosphorylase | 2-Methyl-4-amino-5-hydroxymethylpyrimidine diphosphate + 4-Methyl-5-(2-phosphoethyl)-thiazole + H+ → Diphosphate + Thiamin monophosphate | cytoplasm | 2.5.1.3 | B479_RS23510 | -
thiamine-phosphate kinase | ATP + Thiamin monophosphate → ADP + Thiamine diphosphate | cytoplasm | 2.7.4.16 | B479_RS03120 | -
Thiamine-phosphate diphosphorylase | 2-Methyl-4-amino-5-hydroxymethylpyrimidine diphosphate + 4-Methyl-5-[2-(phosphonooxy)ethyl]-1,3-thiazole-2-carboxylate + 2 H+ ⇌ CO2 + Diphosphate + Thiamin monophosphate | cytoplasm | - | 1215088.3.4683_5.peg | -
4-amino-2-methyl-5-phosphomethylpyrimidine synthetase | 5-amino-1-(5-phospho-D-ribosyl)imidazole + H2O + NAD+ → 4-Amino-2-methyl-5-phosphomethylpyrimidine + 2 Formate + 3 H+ + NADH | cytoplasm | - | - | -
4-amino-2-methyl-5-phosphomethylpyrimidine synthetase | 5-amino-1-(5-phospho-D-ribosyl)imidazole + S-Adenosyl-L-methionine → 4-Amino-2-methyl-5-phosphomethylpyrimidine + carbon monoxide + 5-Deoxyadenosine + Formate + 2 H+ + L-methionine | cytoplasm | - | 1215088.3.4824_16.peg | -
Glycine oxidase | Glycine + O2 → Hydrogen peroxide + Iminoglycine | cytoplasm | 1.4.3.19 | 1215088.3.714.peg | -
Thiazole synthase | 1-deoxy-D-xylulose 5-phosphate + Iminoglycine + Thiocarboxy-[ThiS protein] ⇌ 2-[(2R,5Z)-2-Carboxy-4-methylthiazol-5(2H)-ylidene]ethyl phosphate + 2 H2O + H+ + [ThiS protein] | cytoplasm | - | 1215088.3.5009.peg | -
Glycine oxidase | Glycine + H2O + O2 → glyoxylate + Hydrogen peroxide + Ammonium | cytoplasm | 1.4.3.19, 1.4.3.3 | B479_RS03625 | -
tRNA uracil 4-sulfurtransferase | Adenylyl-[ThiS protein] + S-sulfanylcysteine-[IscS protein] + NADPH ⇌ AMP + HS-[IscS protein] + NADP+ + Thiocarboxy-[ThiS protein] | cytoplasm | - | 1215088.3.4950_20.peg | -
thiazole phosphate synthesis | ATP + L-cysteine + 1-deoxy-D-xylulose 5-phosphate + L-tyrosine → 4-Hydroxy-benzyl alcohol + 4-Methyl-5-(2-phosphoethyl)-thiazole + L-alanine + AMP + CO2 + H2O + H+ + Diphosphate | cytoplasm | - | unknown gene and B479_RS25145 and B479_RS16410 and unknown gene and B479_RS25140 and unknown gene | -

Genes: B479_RS24225, 1215088.3.4824_16.peg, 1215088.3.5009.peg, 1215088.3.714.peg, B479_RS03625, B479_RS23505, 1215088.3.4682_18.peg, 1215088.3.4950_20.peg, B479_RS25145, B479_RS16410, B479_RS25140, B479_RS03120, B479_RS23510, 1215088.3.4683_5.peg